KBase model GCF_001314325.1: Pentose phosphate pathway
Organism: Sphingopyxis macrogoltabida
10 reactions and 10 genes.
The model file names no subsystems; reactions are grouped by the subsystem or pathway that their identifiers have in BiGG, VMH, KEGG or MetaCyc, so a group may be only a fragment of its pathway.

1. 6-Phospho-D-gluconate hydro-lyase(2-dehydro-3-deoxy-6-phospho-D-gluconate-forming), EC 4.2.1.12
   6-Phospho-D-gluconate → H2O + 2-Keto-3-deoxy-6-phosphogluconate  (cytosol)
   Genes: LH19_RS02475

2. 2-dehydro-3-deoxy-D-gluconate-6-phosphate D-glyceraldehyde-3-phosphate-lyase, EC 4.1.2.-, 4.1.2.14
   2-Keto-3-deoxy-6-phosphogluconate ⇌ Pyruvate + Glyceraldehyde3-phosphate  (cytosol)
   Genes: LH19_RS02480

3. sedoheptulose-7-phosphate:D-glyceraldehyde-3-phosphate glyceronetransferase, EC 2.2.1.2
   Glyceraldehyde3-phosphate + Sedoheptulose7-phosphate ⇌ D-fructose-6-phosphate + D-Erythrose4-phosphate  (cytosol)
   Genes: LH19_RS02260

4. Sedoheptulose-7-phosphate:D-glyceraldehyde-3-phosphate glycolaldehyde transferase, EC 2.2.1.1
   Glyceraldehyde3-phosphate + Sedoheptulose7-phosphate ⇌ ribose-5-phosphate + D-Xylulose5-phosphate  (cytosol)
   Genes: LH19_RS09385

5. D-ribose-5-phosphate aldose-ketose-isomerase, EC 5.3.1.6
   ribose-5-phosphate ⇌ D-Ribulose5-phosphate  (cytosol)
   Genes: LH19_RS10355

6. D-Ribulose-5-phosphate 3-epimerase, EC 5.1.3.1
   D-Ribulose5-phosphate ⇌ D-Xylulose5-phosphate  (cytosol)
   Genes: LH19_RS00450

7. ATP:D-ribose-5-phosphate diphosphotransferase, EC 2.7.6.1
   ATP + ribose-5-phosphate ⇌ AMP + H+ + PRPP  (cytosol)
   Genes: LH19_RS23720

8. ATP:2-dehydro-3-deoxy-D-gluconate 6-phosphotransferase, EC 2.7.1.178, 2.7.1.45
   ATP + 2-keto-3-deoxygluconate ⇌ ADP + H+ + 2-Keto-3-deoxy-6-phosphogluconate  (cytosol)
   Genes: LH19_RS22750

9. beta-D-Glucose-6-phosphate:NADP+ 1-oxoreductase, EC 1.1.1.49
   NADP + beta-D-Glucose 6-phosphate ⇌ NADPH + H+ + 6-phospho-D-glucono-1-5-lactone  (cytosol)
   Genes: LH19_RS02470

10. D-Glucono-1,5-lactone lactonohydrolase, EC 3.1.1.17
   H2O + Gluconolactone → H+ + GLCN  (cytosol)
   Genes: LH19_RS25625

Genes: LH19_RS02480, LH19_RS10355, LH19_RS02475, LH19_RS22750, LH19_RS00450, LH19_RS02260, LH19_RS23720, LH19_RS09385, LH19_RS02470, LH19_RS25625